Pathway: Sulfur cycle - Streptomyces antimycoticus
KEGG pathway sant01320
Organism: Streptomyces antimycoticus (Prokaryotes > Bacteria > Actinomycetota > Streptomyces)
Derived from the reference map by orthology, which does not show that the pathway is active here.
Only part of this genome's gene assignments is listed here.
Class: Pathway map

Sulfur is one of the six most common chemical elements CHNOPS that constitute living organisms. This map shows a biogeochemical cycle of sulfur compounds and how different microorganisms are responsible for chemical transformations under different environments including atmospheric, hydrospheric and lithospheric environments. Details of chemical reactions and responsible enzymes are shown in map00920 for Sulfur metabolism. Here chemical transformations are represented by KEGG modules, including sulfur reduction from elemental sulfur to hydrogen sulfide by sulfur-reducing bacteria and archaea, sulfide oxidation from hydrogen sulfide to elemental sulfur by sulfur-oxidizing phototrophs, sulfur oxidataion from thiosulfate to sulfate by sulfur-oxidizing chemotrophs, dissimilatory sulfate reduction by sulfate-reducing bacteria and archaea, and assimilatory sulfate reduction by both prokaryotes and eukaryotes excluding animals.

Assimilatory sulfate reduction, sulfate => H2S (module M00176, complete in this genome):
1) Sulfate => Adenylyl sulfate. ATP + Sulfate <=> Diphosphate + Adenylyl sulfate (R00529, EC 2.7.7.4). Catalysed by sulfate adenylyltransferase subunit 1: QR300_08225, QR300_11770; sulfate adenylyltransferase subunit 2: cysD (QR300_08230), cysD (QR300_11765).
2) Adenylyl sulfate => 3'-Phosphoadenylyl sulfate. ATP + Adenylyl sulfate <=> ADP + 3'-Phosphoadenylyl sulfate (R00509, EC 2.7.1.25). Catalysed by adenylylsulfate kinase: cysC (QR300_11760).
3) 3'-Phosphoadenylyl sulfate => Sulfite. Thioredoxin + 3'-Phosphoadenylyl sulfate <=> Thioredoxin disulfide + Sulfite + Adenosine 3',5'-bisphosphate (R02021, EC 1.8.4.8). Catalysed by phosphoadenosine phosphosulfate reductase: QR300_11755.
4) Sulfite => Hydrogen sulfide. Hydrogen sulfide + 6 Oxidized ferredoxin + 3 H2O <=> Sulfite + 6 Reduced ferredoxin + 6 H+ (R00859, EC 1.8.7.1). Catalysed by sulfite reductase (ferredoxin): QR300_11745.

Further reactions:
* Hydrogen sulfide => L-Cysteine. O-Acetyl-L-serine + Hydrogen sulfide <=> L-Cysteine + Acetate (R00897, EC 2.5.1.47). Catalysed by cysteine synthase: QR300_36775.

Other genes on the map:
* QR300_00145: hypothetical protein [K16937; EC 1.8.5.2]
* QR300_18435: DoxX family protein [K16937; EC 1.8.5.2]
* QR300_24655: DoxX family protein [K16937; EC 1.8.5.2]

Modules complete in this genome:
* Assimilatory sulfate reduction, sulfate => H2S (M00176)
